Biotin metabolism in Pseudomonas aeruginosa
Subsystem of Pseudomonas_aeruginosa_UCBPP-PA14_SEED_model (liaochen1988/Source_code_for_Pseudomonas_Metabolomics_Paper), a genome-scale metabolic model of Pseudomonas aeruginosa. It holds 4 reactions and 4 genes.
The model file names no subsystems; reactions are grouped by the subsystem or pathway that their identifiers have in BiGG, VMH, KEGG or MetaCyc, so a group may be only a fragment of its pathway.

- Biotinyl-5-AMP + Apo-[carboxylase] <-> AMP + H+ + Holo-[carboxylase] in the cytosol_0. Biotinyl-5'-AMP:apo-[carboxylase] ligase (AMP-forming) (EC 6.3.4.10, 6.3.4.11, 6.3.4.15), encoded by fig|287.6656.peg.537 or fig|287.6656.peg.3043.
- PPi + Biotinyl-5-AMP -> ATP + BIOT in the cytosol_0. Biotin:CoA ligase (AMP-forming) (EC 6.2.1.11, 6.3.4.10, 6.3.4.11), encoded by fig|287.6656.peg.3043 or fig|287.6656.peg.537.
- L-Alanine + H+ + Pimeloyl-CoA -> CoA + CO2 + 8-Amino-7-oxononanoate in the cytosol_0. 6 Carboxyhexanoyl CoA L alanine C carboxyhexanoyltransferase decarboxylating (EC 2.3.1.47), encoded by fig|287.6656.peg.543.
- S-Adenosyl-L-methionine + 8-Amino-7-oxononanoate <-> 7-8-Diaminononanoate + S-Adenosyl-4-methylthio-2-oxobutanoate in the cytosol_0. S-Adenosyl-L-methionine:8-amino-7-oxononanoate aminotransferase (EC 2.6.1.62), encoded by fig|287.6656.peg.458.

Genes: fig|287.6656.peg.537, fig|287.6656.peg.3043, fig|287.6656.peg.458, fig|287.6656.peg.543